Cofactor and Prosthetic Group Metabolism in an organism or community that the file does not name
Subsystem of SRR9274780.asm1 (Gibbons-Lab/2021_microbiome_course_data), a genome-scale metabolic model of an organism or community that the file does not name. It holds 21 reactions and 23 genes.
The model file names no subsystems; reactions are grouped by the subsystem or pathway that their identifiers have in BiGG, VMH, KEGG or MetaCyc, so a group may be only a fragment of its pathway.

1. GTP cyclohydrolase II (GTPCII_1)
   GTP + 3 H2O → 2 5 Diamino 6 hydroxy 4 5 phosphoribosylamino pyrimidine + Formate + 2 H+ + Diphosphate  (cytosol)
   Genes: k141_64_20

2. ATP:GTP 3'-diphosphotransferase (GTPDPK_1), EC 2.7.6.5
   ATP + GTP → AMP + Guanosine 3'-diphosphate 5'-triphosphate + H+  (cytosol)
   Genes: k141_29_230

3. 6-hydroxymethyl-dihydropterin pyrophosphokinase (HPPK2_1)
   6-hydroxymethyl dihydropterin + ATP → 6-hydroxymethyl-dihydropterin pyrophosphate + AMP + H+  (cytosol)
   Genes: k141_63_287

4. Nucleotide phosphatase (NP1_1)
   Nicotinate D-ribonucleoside + Phosphate ⇌ Nicotinate + Alpha-D-Ribose 1-phosphate + H+  (cytosol)
   Genes: k141_10_16

5. Purine-nucleoside phosphorylase (PNP_1)
   Phosphate + N Ribosylnicotinamide ⇌ Nicotinamide + Alpha-D-Ribose 1-phosphate + H+  (cytosol)
   Genes: k141_10_16

6. Pantothenate synthase (PANTS_1)
   Beta-Alanine + ATP + (R)-Pantoate → AMP + (R)-Pantothenate + Diphosphate + H+  (cytosol)
   Genes: k141_86_58

7. Pantothenate kinase (PNTK_1)
   ATP + (R)-Pantothenate → D-4'-Phosphopantothenate + ADP + H+  (cytosol)
   Genes: k141_94_1

8. Phosphopantothenate-cysteine ligase (PPNCL2_1)
   D-4'-Phosphopantothenate + CTP + L-Cysteine → N-((R)-4-Phosphopantothenoyl)-L-cysteine + CMP + Diphosphate + H+  (cytosol)
   Genes: k141_86_67

9. Pyridoxal kinase (PYDXK_1)
   ATP + Pyridoxal → ADP + Pyridoxal 5'-phosphate + H+  (cytosol)
   Genes: k141_83_152

10. Riboflavin kinase (RBFK_1)
   ATP + Riboflavin C17H20N4O6 → ADP + FMN C17H19N4O9P + H+  (cytosol)
   Genes: k141_39_118

11. FMN adenylyltransferase (FMNAT_1)
   ATP + FMN C17H19N4O9P + H+ → Flavin adenine dinucleotide oxidized + Diphosphate  (cytosol)
   Genes: k141_39_118

12. Riboflavin synthase (RBFSa_1)
   4-(1-D-Ribitylamino)-5-aminouracil + 3,4-dihydroxy-2-butanone 4-phosphate → 6,7-Dimethyl-8-(1-D-ribityl)lumazine + 2 H2O + Phosphate  (cytosol)
   Genes: k141_109_2

13. Staphyloferrin A Mediated Iron Acquisition (SMIA1)
   Fe2+ + Staphyloferrin A ⇌ Iron bound extracellular staphyloferrin A  (extracellular space)
   Genes: k141_136_7

14. Staphyloferrin B Mediated Iron Acquisition (SMIB1)
   Fe2+ + Staphyloferrin B ⇌ Iron bound extracellular staphyloferrin B  (extracellular space)
   Genes: k141_136_7

15. Superoxide dismutase (SPODM_1)
   2 Superoxide anion + 2 H+ → Hydrogen peroxide + O2  (cytosol)
   Genes: k141_110_29

16. Hydrogen peroxide reductase (thioredoxin) (THIORDXi), EC 1.11.1.15, 1.11.1.16
   Hydrogen peroxide + Reduced thioredoxin → 2 H2O + Oxidized thioredoxin  (cytosol)
   Genes: k141_131_64 or k141_29_205 or k141_47_45 or k141_73_29 or (k141_131_64 and k141_29_205) or (k141_131_64 and k141_47_45) or (k141_131_64 and k141_73_29) or (k141_19_88 and k141_73_41) or (k141_29_205 and k141_47_45) or (k141_29_205 and k141_73_41) or (k141_73_29 and k141_73_41) or (k141_131_63 and k141_131_64 and k141_19_88) or (k141_131_63 and k141_131_64 and k141_29_205)

17. Glycine-cleavage complex (GCCa_1)
   GcvH N6-(lipoyl)lysine + Glycine + H+ → CO2 + S-Aminomethyldihydrolipoylprotein (gcvH)  (cytosol)
   Genes: k141_49_67 and k141_75_14

18. Glycine cleavage complex (GCCb_1)
   S-Aminomethyldihydrolipoylprotein (gcvH) + 5,6,7,8-Tetrahydrofolate → Dihydrolipolprotein (gcvH) + 5,10-Methylenetetrahydrofolate + Ammonium  (cytosol)
   Genes: k141_75_14 and k141_94_10

19. Glycine-cleavage complex (GCCc_1)
   Dihydrolipolprotein (gcvH) + Nicotinamide adenine dinucleotide ⇌ GcvH N6-(lipoyl)lysine + H+ + Nicotinamide adenine dinucleotide - reduced  (cytosol)
   Genes: k141_75_14

20. GcvH-L complex ADP ribosylation (GCVHADPr)
   N-Lipoyl gcvh-L protein + Nicotinamide adenine dinucleotide → N-Lipoyl ADP-ribose gcvh-L protein + Nicotinamide  (cytosol)

21. GcvH-L complex reverse ADP ribosylation (GCVHRADPr)
   N-Lipoyl ADP-ribose gcvh-L protein + H2O → ADPribose + N-Lipoyl gcvh-L protein + H+  (cytosol)
   Genes: k141_36_40

Genes: k141_39_118, k141_49_67, k141_75_14, k141_94_10, k141_36_40, k141_64_20, k141_29_230, k141_63_287, k141_10_16, k141_86_58, k141_94_1, k141_86_67, k141_83_152, k141_109_2, k141_136_7, k141_110_29, k141_131_64, k141_29_205, k141_47_45, k141_73_29, k141_19_88, k141_73_41, k141_131_63